One subsystem of 2702.191 (emmamglass/bacterialvaginosis_interactions), a genome-scale metabolic model of Gardnerella vaginalis: 36 reactions and 36 genes.
The model file names no subsystems; reactions are grouped by the subsystem or pathway that their identifiers have in BiGG, VMH, KEGG or MetaCyc, so a group may be only a fragment of its pathway.
The model names genes by KEGG entries, such as gvg:HMPREF0421_20750. These are probably homologs, not this organism's own genes.

1. ODCase, EC 4.1.1.23
   Orotidylic acid + H+ → CO2 + UMP  (cytosol)
   Genes: gvg:HMPREF0421_20750 or gvh:HMPREF9231_0805

2. Rxnqt-4150, EC 3.1.3.5
   H2O + UMP → Uridine + Phosphate  (cytosol)
   Genes: bih:BIP78_1623

3. Uridine:Phosphate Alpha-D-Ribosyltransferase, EC 2.4.2.2, 2.4.2.3
   Phosphate + Uridine ⇌ Uracil + Ribose 1-phosphate  (cytosol)
   Genes: psyt:DSAG12_03462

4. deoxyuridine:orthophosphate 2-deoxy-D-ribosyltransferase, EC 2.4.2.1, 2.4.2.23, 2.4.2.3
   Phosphate + Deoxyuridine ⇌ Uracil + deoxyribose-1-phosphate  (cytosol)
   Genes: psyt:DSAG12_03462

5. UMP diphosphorylase, EC 2.4.2.9
   Uracil + PRPP → PPi + H+ + UMP  (cytosol)
   Genes: gvg:HMPREF0421_20089

6. Ump Kinase, EC 2.7.4.14, 2.7.4.22, 2.7.4.4
   ATP + H+ + UMP ⇌ ADP + UDP  (cytosol)
   Genes: gvg:HMPREF0421_20809 or ske:Sked_19860

7. dUTP:uridine 5'-phosphotransferase, EC 2.7.1.48
   Uridine + dUTP ⇌ H+ + UMP + dUDP  (cytosol)

8. 2'-Deoxyuridine 5'-diphosphate:oxidized-thioredoxin, EC 1.17.4.1
   UDP + trdrd ⇌ dUDP + H2O + trdox  (cytosol)
   Genes: gvh:HMPREF9231_0189 or gvg:HMPREF0421_21333 or jpo:G7058_09485 or mev:Metev_0772

9. ATP:dUMP phosphotransferase, EC 2.7.4.4, 2.7.4.9
   ATP + H+ + dUMP ⇌ ADP + dUDP  (cytosol)
   Genes: gvh:HMPREF9231_1283

10. Thioredoxin Reductase (Nadph), EC 1.6.4.5, 1.8.1.9
   trdox + NADPH + H+ ⇌ trdrd + NADP  (cytosol)
   Genes: cmr:Cycma_1744 or tvo:TVG1183005 or gvg:HMPREF0421_20118 or tsm:ASU32_13775

11. 2'-Deoxycytidine diphosphate:oxidized-thioredoxin 2'-oxidoreductase, EC 1.17.4.1
   CDP + trdrd ⇌ dCDP + H2O + trdox  (cytosol)
   Genes: gvh:HMPREF9231_0189 or gvg:HMPREF0421_21333 or jpo:G7058_09485 or mev:Metev_0772

12. Cytidylate Kinase, EC 2.7.4.14, 2.7.4.25
   ATP + H+ + dCMP ⇌ ADP + dCDP  (cytosol)
   Genes: ske:Sked_19860

13. Cytidine Deaminase, EC 3.5.4.5
   H2O + H+ + Cytidine ⇌ NH3 + Uridine  (cytosol)
   Genes: mcu:HMPREF0573_11778

14. 5'-Nucleotidase (Dcmp), EC 3.1.3.-, 3.1.3.5
   dCMP + H2O → Deoxycytidine + Phosphate  (cytosol)
   Genes: bih:BIP78_1623

15. Deoxycytidine aminohydrolase, EC 3.5.4.14, 3.5.4.5
   H2O + H+ + Deoxycytidine ⇌ NH3 + Deoxyuridine  (cytosol)
   Genes: mcu:HMPREF0573_11778

16. Cytidine-5'-Monophosphate Phosphohydrolase, EC 3.1.3.5, 3.1.3.91
   CMP + H2O → Cytidine + Phosphate  (cytosol)
   Genes: bih:BIP78_1623

17. dTTP:cytidine 5'-phosphotransferase, EC 2.7.1.48
   TTP + Cytidine ⇌ CMP + H+ + dTDP  (cytosol)

18. Thymidylate Kinase, EC 2.7.4.12, 2.7.4.13, 2.7.4.9
   ATP + H+ + dTMP ⇌ dTDP + ADP  (cytosol)
   Genes: gvh:HMPREF9231_1283

19. Dctp Deaminase, EC 3.5.4.13
   dCTP + H2O + H+ ⇌ NH3 + dUTP  (cytosol)
   Genes: gvg:HMPREF0421_20194

20. Dutp Pyrophosphatase, EC 3.6.1.19, 3.6.1.23
   dUTP + H2O → dUMP + PPi + 2 H+  (cytosol)
   Genes: hadh:FRZ61_49710 or gvh:HMPREF9231_1158 or gvg:HMPREF0421_20624 or cst:CLOST_0588

21. 5'-Nucleotidase (Dump), EC 3.1.3.5
   H2O + dUMP → Deoxyuridine + Phosphate  (cytosol)
   Genes: bih:BIP78_1623

22. 5,10-Methylenetetrahydrofolate:dUMP C-methyltransferase, EC 2.1.1.45
   5-10-Methylenetetrahydrofolate + dUMP → dTMP + Dihydrofolate  (cytosol)
   Genes: gvg:HMPREF0421_20547

23. 5'-nucleotidase (dTMP), EC 3.1.3.35, 3.1.3.5
   dTMP + H2O → Thymidine + Phosphate  (cytosol)
   Genes: bih:BIP78_1623

24. OPRT, EC 2.4.2.10
   PPi + H+ + Orotidylic acid ⇌ Orotate + PRPP  (cytosol)
   Genes: gvh:HMPREF9231_0811 or bla:BLA_0674

25. (S)-Dihydroorotate:Nad+ Oxidoreductase, EC 1.3.1.14, 1.3.3.2
   S-Dihydroorotate + NAD ⇌ NADH + H+ + Orotate  (cytosol)
   Genes: gvg:HMPREF0421_20752

26. (S)-dihydroorotate:quinone oxidoreductase, EC 1.3.5.2
   Chinone + S-Dihydroorotate ⇌ Quinol + Orotate  (cytosol)
   Genes: gvh:HMPREF9231_1161

27. CARBPSYN-RXN, EC 6.3.5.5
   H2O + 2 ATP + L-Glutamine + H2CO3 → 2 ADP + Phosphate + L-Glutamate + 2 H+ + Carbamoylphosphate  (cytosol)
   Genes: gvh:HMPREF9231_0806 or gvg:HMPREF0421_20757 or haxi:HAALTHF_04080n

28. ASPCARBTRANS-RXN, EC 2.1.3.2
   L-Aspartate + Carbamoylphosphate → Phosphate + H+ + N-Carbamoyl-L-aspartate  (cytosol)
   Genes: gvg:HMPREF0421_20748

29. Dihydroorotase, EC 3.5.2.3
   N-Carbamoyl-L-aspartate + H+ ⇌ H2O + S-Dihydroorotate  (cytosol)
   Genes: gvg:HMPREF0421_20749

30. Cytidine-5'-Monophosphate Phosphoribohydrolase, EC 3.2.2.10
   H2O + CMP ⇌ Cytosine + alpha-D-Ribose 5-phosphate  (cytosol)
   Genes: prag:EKN56_03970

31. P1,P4-Bis(5'-Uridyl)-Tetraphosphate Uridylohydrolase, EC 3.6.1.17
   UppppU + H2O → UTP + H+ + UMP  (cytosol)
   Genes: pas:Pars_2202

32. CTP aminohydrolase, EC 3.5.4.13
   CTP + H2O + H+ ⇌ UTP + NH3  (cytosol)
   Genes: gvg:HMPREF0421_20194

33. CTP synthase, EC 6.3.4.2
   H2O + ATP + L-Glutamine + UTP → ADP + Phosphate + L-Glutamate + CTP + 2 H+  (cytosol)
   Genes: gvg:HMPREF0421_21084

34. Utp:Ammonia Ligase (Adp-Forming), EC 6.3.4.2
   ATP + NH3 + UTP → ADP + Phosphate + CTP + 2 H+  (cytosol)
   Genes: gvg:HMPREF0421_21084

35. ATP:pseudouridine 5'-phosphotransferase, EC 2.7.1.83
   Pseudouridine + ATP ⇌ Pseudouridine 5'-phosphate + ADP + H+  (cytosol)
   Genes: gvg:HMPREF0421_21148

36. Cytidylate Kinase, EC 2.7.4.14, 2.7.4.25
   ATP + CMP + H+ ⇌ ADP + CDP  (cytosol)
   Genes: ske:Sked_19860

Genes: hadh:FRZ61_49710, gvh:HMPREF9231_1158, gvg:HMPREF0421_20624, cst:CLOST_0588, cmr:Cycma_1744, tvo:TVG1183005, gvg:HMPREF0421_20118, tsm:ASU32_13775, gvg:HMPREF0421_20750, gvh:HMPREF9231_0805, bih:BIP78_1623, gvg:HMPREF0421_20194, gvg:HMPREF0421_20809, ske:Sked_19860, gvh:HMPREF9231_0811, bla:BLA_0674, gvh:HMPREF9231_0189, gvg:HMPREF0421_21333, jpo:G7058_09485, mev:Metev_0772, gvg:HMPREF0421_20752, gvh:HMPREF9231_0806, gvg:HMPREF0421_20757, haxi:HAALTHF_04080n, psyt:DSAG12_03462, gvh:HMPREF9231_1283, gvg:HMPREF0421_20749, gvg:HMPREF0421_20089, gvg:HMPREF0421_21084, prag:EKN56_03970, pas:Pars_2202, gvg:HMPREF0421_21148, gvg:HMPREF0421_20748, gvg:HMPREF0421_20547, gvh:HMPREF9231_1161, mcu:HMPREF0573_11778

Subsystem: Pyrimidine metabolism